A KEGG organism pathway
Organism: Moraxella catarrhalis 25240 (Prokaryotes > Bacteria > other Gammaproteobacteria > Moraxella)
Projected from a reference pathway through KEGG orthologs, so not all of it need apply to this organism.

## Reactions
  Cyclohexane-1-carboxylate => trans-4-Hydroxycyclohexanecarboxylate. Cyclohexane-1-carboxylate + 2 Reduced ferredoxin + Oxygen + 2 H+ <=> trans-4-Hydroxycyclohexanecarboxylate + 2 Oxidized ferredoxin + H2O (R13327, EC 1.14.15.40). Catalysed by ferredoxin, 2Fe-2S: fdx (DR90_1316).
  3-Oxoadipyl-CoA => Succinyl-CoA + Acetyl-CoA. Succinyl-CoA + Acetyl-CoA <=> CoA + 3-Oxoadipyl-CoA (R00829, EC 2.3.1.16). Catalysed by acetyl-CoA acyltransferase: fadA (DR90_1803).
  2-Carboxy-2,5-dihydro-5-oxofuran-2-acetate <=> 2-Oxo-2,3-dihydrofuran-5-acetate. 2-Carboxy-2,5-dihydro-5-oxofuran-2-acetate <=> 2-Oxo-2,3-dihydrofuran-5-acetate + CO2 (R03470, EC 4.1.1.44). Catalysed by 4-carboxymuconolactone decarboxylase: DR90_1410, DR90_701.
  3-Hydroxypimeloyl-CoA => 3-Oxopimeloyl-CoA. 3-Hydroxypimeloyl-CoA + NAD+ <=> 3-Oxopimeloyl-CoA + NADH + H+ (R05305, EC 1.1.1.35). Catalysed by 3-hydroxyacyl-CoA dehydrogenase / enoyl-CoA hydratase / 3-hydroxybutyryl-CoA epimerase / enoyl-CoA isomerase: fadB (DR90_1804).
  3-Oxopimeloyl-CoA => Glutaryl-CoA. 3-Oxopimeloyl-CoA + CoA <=> Glutaryl-CoA + Acetyl-CoA (R05586, EC 2.3.1.16). Catalysed by acetyl-CoA acyltransferase: fadA.
  Crotonoyl-CoA => (S)-3-Hydroxybutanoyl-CoA. (S)-3-Hydroxybutanoyl-CoA <=> Crotonoyl-CoA + H2O (R03026, EC 4.2.1.17). Catalysed by 3-hydroxyacyl-CoA dehydrogenase / enoyl-CoA hydratase / 3-hydroxybutyryl-CoA epimerase / enoyl-CoA isomerase: fadB.
  Acetoacetyl-CoA => Acetyl-CoA. 2 Acetyl-CoA <=> CoA + Acetoacetyl-CoA (R00238, EC 2.3.1.16, 2.3.1.9). Catalysed by acetyl-CoA C-acetyltransferase: DR90_1448; acetyl-CoA acyltransferase: fadA.

The pathway described above: Benzoate degradation - Moraxella catarrhalis 25240
KEGG pathway mcs00362
Class: Metabolism > Xenobiotics biodegradation and metabolism
